# Cardiolipin Biosynthesis CL(16:0/18:1(11Z)/22:5(7Z,10Z,13Z,16Z,19Z)/16:0) (SMP0092666, PW093687)

Organism: Rattus norvegicus
Category: Metabolic

## Steps
1. NADH + Dihydroxyacetone phosphate + Hydrogen Ion => NAD + Glycerol 3-phosphate; catalyst: Glycerol-3-phosphate dehydrogenase [NAD(+)], cytoplasmic (Gpd1l)
2. Palmityl-CoA + Glycerol 3-phosphate => Coenzyme A + LPA(16:0/0:0); catalyst: Glycerol-3-phosphate acyltransferase 2, mitochondrial (Gpat2)
3. LPA(16:0/0:0) + cis-Vaccenoyl-CoA => Coenzyme A + PA(16:0/18:1(11Z)); catalyst: 1-acylglycerol-3-phosphate O-acyltransferase 1
4. Transport: PA(16:0/18:1(11Z)) [Mitochondrial Outer Membrane] => PA(16:0/18:1(11Z)) [Mitochondrial Inner Membrane]
5. Cytidine triphosphate + PA(16:0/18:1(11Z)) => CDP-DG(16:0/18:1(11Z)) + Pyrophosphate; catalyst: Phosphatidate cytidylyltransferase (Cds2); EC 2.7.7.41
6. CDP-DG(16:0/18:1(11Z)) + Glycerol 3-phosphate => Cytidine monophosphate + PGP(16:0/18:1(11Z)); catalyst: CDP-diacylglycerol--glycerol-3-phosphate 3-phosphatidyltransferase (Pgs1); EC 2.7.8.5
7. Water + PGP(16:0/18:1(11Z)) => PG(16:0/18:1(11Z)) + Phosphate; catalyst: Phosphatidylglycerophosphatase and protein-tyrosine phosphatase 1 (Ptpmt1)
8. PG(16:0/18:1(11Z)) + CDP-DG(22:5(7Z,10Z,13Z,16Z,19Z)/16:0) => Cytidine monophosphate + CL(16:0/18:1(11Z)/22:5(7Z,10Z,13Z,16Z,19Z)/16:0); catalyst: Cardiolipin synthase (CMP-forming) (Crls1)

## Linked pathways
Glycolysis via Dihydroxyacetone phosphate

## Proteins
Phosphatidate cytidylyltransferase (Cds2, G3V8W2); Phosphatidylglycerophosphatase and protein-tyrosine phosphatase 1 (Ptpmt1, G3V7B6); CDP-diacylglycerol--glycerol-3-phosphate 3-phosphatidyltransferase (Pgs1, D4A5W8); Cardiolipin synthase (CMP-forming) (Crls1, Q5U2V5); Glycerol-3-phosphate dehydrogenase [NAD(+)] (Gpd1l, D3ZAP9); Glycerol-3-phosphate acyltransferase 2, mitochondrial (Gpat2, D3ZI76); 1-acylglycerol-3-phosphate O-acyltransferase 1

## Metabolites
CDP-DG(16:0/18:1(11Z)); CDP-DG(22:5(7Z,10Z,13Z,16Z,19Z)/16:0); CL(16:0/18:1(11Z)/22:5(7Z,10Z,13Z,16Z,19Z)/16:0); Coenzyme A; Cytidine monophosphate; Cytidine triphosphate; Dihydroxyacetone phosphate; Glycerol 3-phosphate; Hydrogen Ion; LPA(16:0/0:0); NAD; NADH; PA(16:0/18:1(11Z)); PG(16:0/18:1(11Z)); PGP(16:0/18:1(11Z)); Palmityl-CoA; Phosphate; Pyrophosphate; Water; cis-Vaccenoyl-CoA

## Description
Cardiolipin (CL) is an important component of the inner mitochondrial membrane where it constitutes about 20% of the total lipid composition. It is essential for the optimal function of numerous enzymes that are involved in mitochondrial energy metabolism (Wikipedia). Cardiolipin biosynthesis occurs mainly in the mitochondria, but there also exists an alternative synthesis route for CDP-diacylglycerol that takes place in the endoplasmic reticulum. This second route may supplement this pathway. All membrane-localized enzymes are coloured dark green in the image. First, dihydroxyacetone phosphate (or glycerone phosphate) from glycolysis is used by the cytosolic enzyme glycerol-3-phosphate dehydrogenase [NAD(+)] to synthesize sn-glycerol 3-phosphate. Second, the mitochondrial outer membrane enzyme glycerol-3-phosphate acyltransferase esterifies an acyl-group to the sn-1 position of sn-glycerol 3-phosphate to form 1-acyl-sn-glycerol 3-phosphate (lysophosphatidic acid or LPA). Third, the enzyme 1-acyl-sn-glycerol-3-phosphate acyltransferase converts LPA into phosphatidic acid (PA or 1,2-diacyl-sn-glycerol 3-phosphate) by esterifying an acyl-group to the sn-2 position of the glycerol backbone. PA is then transferred to the inner mitochondrial membrane to continue cardiolipin synthesis. Fourth, magnesium-dependent phosphatidate cytidylyltransferase catalyzes the conversion of PA into CDP-diacylglycerol. Fifth, CDP-diacylglycerol--glycerol-3-phosphate 3-phosphatidyltransferase synthesizes phosphatidylglycerophosphate (PGP). Sixth, phosphatidylglycerophosphatase and protein-tyrosine phosphatase dephosphorylates PGP to form phosphatidylglycerol (PG). Last, cardiolipin synthase catalyzes the synthesis of cardiolipin by transferring a phosphatidyl group from a second CDP-diacylglycerol to PG. It requires a divalent metal cation cofactor.